AGORA2 Escherichia coli P0305260 2: Glycerophospholipid metabolism (part 1 of 2)
Organism: Escherichia coli P0305260 2
191 reactions and 26 genes.

reaction | equation | compartment | EC | gene rule | PMID
AIHPDCOATA: 14-methyl-hexa-decanoyl-ACP[acyl-carrier-protein] transferase | 14-methyl-hexa-decanoyl-ACP + CoA ⇌ acyl carrier protein + fa12coa,Anteiso-C17:0 CoA Anteisoheptadecanoyl-CoA | cytosol | 2.3.1.180 | ECP03052602_RS06750 | -
2MBCOATA: 2-methylbutanoyl-CoA[acyl-carrier-protein] transferase | 2-methylbutanoyl-CoA(4-) + acyl carrier protein ⇌ 2-methylbutanoyl-ACP,2-methylbutyryl-ACP + CoA | cytosol | 2.3.1.180 | ECP03052602_RS06750 | -
AIPDCOATA: 12-methyl-tetra-decanoyl-ACP[acyl-carrier-protein] transferase | 12-methyl-tetra-decanoyl-ACP + CoA ⇌ acyl carrier protein + fa4coa,Anteiso-C15:0 CoA Anteisopentadecanoyl-CoA | cytosol | 2.3.1.180 | ECP03052602_RS06750 | -
IBCOATA: 2-methylpropionyl-CoA[acyl-carrier-protein] transferase | acyl carrier protein + isobutyryl-CoA(4-) ⇌ 2-methylpropionyl-ACP,isobutyryl-ACP + CoA | cytosol | 2.3.1.180 | ECP03052602_RS06750 | -
IHDCOATA: 14-methyl-pentadecanoyl-ACP[acyl-carrier-protein] transferase | 14-methyl-pentadecanoyl-ACP + CoA ⇌ acyl carrier protein + fa6coa,Iso-C16:0 CoA Isohexadecanoyl-CoA | cytosol | 2.3.1.180 | ECP03052602_RS06750 | -
IHPDCOATA: 15-methyl-hexa-decanoyl-ACP[acyl-carrier-protein] transferase | 15-methyl-hexa-decanoyl-ACP + CoA ⇌ acyl carrier protein + fa11coa, Iso-C17:0 CoA Isoheptadecanoyl-CoA | cytosol | 2.3.1.180 | ECP03052602_RS06750 | -
IPDCOATA: 13-methyl-tetra-decanoyl-ACP[acyl-carrier-protein] transferase | 13-methyl-tetra-decanoyl-ACP + CoA ⇌ acyl carrier protein + fa3coa,Iso-C15:0 CoA Isopentadecanoyl-CoA | cytosol | 2.3.1.180 | ECP03052602_RS06750 | -
ITDCOATA: 12-methyl-tridecanoyl-ACP[acyl-carrier-protein] transferase | 12-methyl-tridecanoyl-ACP + CoA ⇌ acyl carrier protein + fa1coa,Iso-C14:0 CoA Isotetradecanoyl-CoA | cytosol | 2.3.1.180 | ECP03052602_RS06750 | -
IVCOATA: 3-methylbutanoyl-CoA[acyl-carrier-protein] transferase | acyl carrier protein + Isovaleryl-CoA ⇌ 3-methylbutanoyl-ACP,isovaleryl-ACP + CoA | cytosol | 2.3.1.180 | ECP03052602_RS06750 | -
PMTCOATA: hexadecanoyl-ACP[acyl-carrier-protein] transferase | CoA + Palmitoyl-ACP (n-C16:0ACP) ⇌ acyl carrier protein + Palmitoyl-CoA (n-C16:0CoA) | cytosol | 2.3.1.180 | ECP03052602_RS06750 | -
STCOATA: stearyl-ACP[acyl-carrier-protein] transferase | CoA + Octadecanoyl-ACP (n-C18:0ACP) ⇌ acyl carrier protein + Stearoyl-CoA (n-C18:0CoA) | cytosol | 2.3.1.180 | ECP03052602_RS06750 | -
TDCOATA: tetradecanoyl-ACP[acyl-carrier-protein] transferase | CoA + Myristoyl-ACP (n-C14:0ACP) ⇌ acyl carrier protein + Tetradecanoyl-CoA (n-C14:0CoA) | cytosol | 2.3.1.180 | ECP03052602_RS06750 | -
ACOAAGPAT140: myristoyl-1-acylglycerol-3-phosphate O-acyltransferase | 1-tetradecanoyl-sn-glycerol 3-phosphate + Tetradecanoyl-CoA (n-C14:0CoA) → CoA + 1,2-ditetradecanoyl-sn-glycerol 3-phosphate | cytosol | 2.3.1.51 | ECP03052602_RS17145 | -
DASYN140: CDP-diacylglycerol synthetase (n-C14:0) | CTP + H+ + 1,2-ditetradecanoyl-sn-glycerol 3-phosphate → CDP-1,2-ditetradecanoylglycerol + Diphosphate | cytosol | 2.7.7.41 | ECP03052602_RS01350 | -
CDAPPA140: CDP-Diacylglycerol pyrophostatase (n-C14:0) | CDP-1,2-ditetradecanoylglycerol + H2O → CMP + 2 H+ + 1,2-ditetradecanoyl-sn-glycerol 3-phosphate | cytosol | 3.6.1.26 | ECP03052602_RS21950 | -
PGSA140: Phosphatidylglycerol synthase (n-C14:0) | CDP-1,2-ditetradecanoylglycerol + Glycerol 3-phosphate → CMP + H+ + Phosphatidylglycerophosphate (ditetradecanoyl, n-C14:0) | cytosol | 2.7.8.5 | ECP03052602_RS11330 | -
PGPP140: phosphatidylglycerol phosphate phosphatase (n-C14:0) | H2O + Phosphatidylglycerophosphate (ditetradecanoyl, n-C14:0) → Phosphatidylglycerol (ditetradecanoyl, n-C14:0) + phosphate | cytosol | 3.1.3.27 | ECP03052602_RS03090 or ECP03052602_RS08035 | -
CLPNS140: myristoyl-cardiolipin synthase | 2 Phosphatidylglycerol (ditetradecanoyl, n-C14:0) ⇌ cardiolipin (tetratetradecanoyl, n-C14:0) + Glycerol | cytosol | 2.7.8.- | ECP03052602_RS05165 or ECP03052602_RS07510 | -
CLPNS160: palmitoyl-cardiolipin synthase | 2 Phosphatidylglycerol (dihexadecanoyl, n-C16:0) ⇌ cardiolipin (tetrahexadecanoyl, n-C16:0) + Glycerol | cytosol | 2.7.8.- | ECP03052602_RS07510 or ECP03052602_RS05165 | -
CLPNS180: stearoyl-cardiolipin synthase | 2 Phosphatidylglycerol (dioctadecanoyl, n-C18:0) ⇌ cardiolipin (tetraoctadecanoyl, n-C18:0) + Glycerol | cytosol | 2.7.8.- | ECP03052602_RS07510 or ECP03052602_RS05165 | -
CLPNSAI15: anteisopentadecanoyl-cardiolipin synthase | 2 Phosphatidylglycerol (12-methyl-tetradecanoyl, anteiso-C15) ⇌ cardiolipin (12-methyl-tetradecanoyl, anteiso-C15) + Glycerol | cytosol | 2.7.8.- | ECP03052602_RS07510 or ECP03052602_RS05165 | -
CLPNSAI17: anteisoheptadecanoyl-cardiolipin synthase | 2 Phosphatidylglycerol (14-methyl-hexadecanoyl, anteiso-C17) ⇌ cardiolipin (14-methyl-hexadecanoyl, anteiso-C17) + Glycerol | cytosol | 2.7.8.- | ECP03052602_RS05165 or ECP03052602_RS07510 | -
CLPNSI14: isotetradecanoyl-cardiolipin synthase | 2 Phosphatidylglycerol (12-methyltridecanoyl, iso-C14) ⇌ cardiolipin (12-methyl-tridecanoyl, iso-C14) + Glycerol | cytosol | 2.7.8.- | ECP03052602_RS05165 or ECP03052602_RS07510 | -
CLPNSI15: isopentadecanoyl-cardiolipin synthase | 2 Phosphatidylglycerol (13-methyltetradecanoyl, iso-C15) ⇌ cardiolipin (13-methyl-tetradecanoyl, iso-C15) + Glycerol | cytosol | 2.7.8.- | ECP03052602_RS05165 or ECP03052602_RS07510 | -
CLPNSI16: isohexadecanoyl-cardiolipin synthase | 2 Phosphatidylglycerol (14-methylpentadecanoyl, iso-C16) ⇌ cardiolipin (14-methyl-pentadecanoyl, iso-C16) + Glycerol | cytosol | 2.7.8.- | ECP03052602_RS05165 or ECP03052602_RS07510 | -
CLPNSI17: isoheptadecanoyl-cardiolipin synthase | 2 Phosphatidylglycerol (15-methyl-hexadecanoyl, iso-C17) ⇌ cardiolipin (15-methyl-hexadecanoyl, iso-C17) + Glycerol | cytosol | 2.7.8.- | ECP03052602_RS05165 or ECP03052602_RS07510 | -
GLYCDx: Glycerol dehydrogenase | Glycerol + NAD+ → glycerone + H+ + NADH | cytosol | 1.1.1.6 | ECP03052602_RS03940 or ECP03052602_RS22095 | -
GLYK: Glycerol Kinase | ATP + Glycerol → ADP + Glycerol 3-phosphate + H+ | cytosol | 2.7.1.30 | ECP03052602_RS21990 | -
G3PAT120: glycerol-3-phosphate acyltransferase (C12:0) | Dodecanoyl-ACP (n-C12:0ACP) + Glycerol 3-phosphate → 1-acyl-sn-glycerol 3-phosphate(2-) + acyl carrier protein | cytosol | 2.3.1.15 | ECP03052602_RS22585 or (ECP03052602_RS17380 and unknown gene) | -
AGPAT120: 1-tetradecanoyl-sn-glycerol 3-phosphate O-acyltransferase (n-C12:0) | 1-acyl-sn-glycerol 3-phosphate(2-) + Dodecanoyl-ACP (n-C12:0ACP) → acyl carrier protein + 1,2-didodecanoyl-sn-glycerol 3-phosphate | cytosol | 2.3.1.51 | ECP03052602_RS17145 | -
DASYN120: CDP-diacylglycerol synthetase (n-C12:0) | CTP + H+ + 1,2-didodecanoyl-sn-glycerol 3-phosphate → CDP-1,2-didodecanoylglycerol + Diphosphate | cytosol | 2.7.7.41 | ECP03052602_RS01350 | -
CDAPPA120: CDP-Diacylglycerol pyrophostatase (n-C12:0) | CDP-1,2-didodecanoylglycerol + H2O → CMP + 2 H+ + 1,2-didodecanoyl-sn-glycerol 3-phosphate | cytosol | 3.6.1.26 | ECP03052602_RS21950 | -
PGSA120: Phosphatidylglycerol synthase (n-C12:0) | CDP-1,2-didodecanoylglycerol + Glycerol 3-phosphate → CMP + H+ + Phosphatidylglycerophosphate (didodecanoyl, n-C12:0) | cytosol | 2.7.8.5 | ECP03052602_RS11330 | -
PGPP120: phosphatidylglycerol phosphate phosphatase (n-C14:0) | H2O + Phosphatidylglycerophosphate (didodecanoyl, n-C12:0) → Phosphatidylglycerol (didodecanoyl, n-C12:0) + phosphate | cytosol | 3.1.3.27 | ECP03052602_RS03090 or ECP03052602_RS08035 | -
PSSA120: Phosphatidylserine syntase (n-C12:0) | CDP-1,2-didodecanoylglycerol + L-serine → CMP + H+ + phosphatidylserine (didodecanoyl, n-C12:0) | cytosol | 2.7.8.8 | ECP03052602_RS14785 | -
PSD120: Phosphatidylserine decarboxylase (n-C12:0) | H+ + phosphatidylserine (didodecanoyl, n-C12:0) → CO2 + phosphatidylethanolamine (didodecanoyl, n-C12:0) | cytosol | 4.1.1.65 | ECP03052602_RS23305 | -
LPLIPAL1A120: Lysophospholipase L1 (2-acylglycerophosphotidate, n-C12:0) | 1-acyl-sn-glycerol 3-phosphate(2-) + H2O → laurate + Glycerol 3-phosphate + H+ | cytosol | 3.1.1.5 | ECP03052602_RS21475 | -
G3PAT140: glycerol-3-phosphate acyltransferase (C14:0) | Glycerol 3-phosphate + Myristoyl-ACP (n-C14:0ACP) → 1-tetradecanoyl-sn-glycerol 3-phosphate + acyl carrier protein | cytosol | 2.3.1.15 | ECP03052602_RS22585 or (ECP03052602_RS17380 and unknown gene) | -
AGPAT140: 1-tetradecanoyl-sn-glycerol 3-phosphate O-acyltransferase (n-C14:0) | 1-tetradecanoyl-sn-glycerol 3-phosphate + Myristoyl-ACP (n-C14:0ACP) → acyl carrier protein + 1,2-ditetradecanoyl-sn-glycerol 3-phosphate | cytosol | 2.3.1.51 | ECP03052602_RS17145 | -
LPLIPAL1A140: Lysophospholipase L1 (2-acylglycerophosphotidate, n-C14:0) | 1-tetradecanoyl-sn-glycerol 3-phosphate + H2O → Glycerol 3-phosphate + H+ + tetradecanoate (n-C14:0) | cytosol | 3.1.1.5 | ECP03052602_RS21475 | -
G3PAT141: glycerol-3-phosphate acyltransferase (C14:1) | Glycerol 3-phosphate + cis-tetradec-7-enoyl-[acyl-carrier protein] (n-C14:1) → 1-tetradec-7-enoyl-sn-glycerol 3-phosphate + acyl carrier protein | cytosol | 2.3.1.15 | ECP03052602_RS22585 or (unknown gene and ECP03052602_RS17380) | -
AGPAT141: 1-tetradec-7-enoyl-sn-glycerol 3-phosphate O-acyltransferase (n-C14:1) | 1-tetradec-7-enoyl-sn-glycerol 3-phosphate + cis-tetradec-7-enoyl-[acyl-carrier protein] (n-C14:1) → acyl carrier protein + 1,2-ditetradec-7-enoyl-sn-glycerol 3-phosphate | cytosol | 2.3.1.51 | ECP03052602_RS17145 | -
DASYN141: CDP-diacylglycerol synthetase (n-C14:1) | CTP + H+ + 1,2-ditetradec-7-enoyl-sn-glycerol 3-phosphate → CDP-1,2-ditetradec-7-enoylglycerol + Diphosphate | cytosol | 2.7.7.41 | ECP03052602_RS01350 | -
CDAPPA141: CDP-Diacylglycerol pyrophostatase (n-C14:1) | CDP-1,2-ditetradec-7-enoylglycerol + H2O → CMP + 2 H+ + 1,2-ditetradec-7-enoyl-sn-glycerol 3-phosphate | cytosol | 3.6.1.26 | ECP03052602_RS21950 | -
PGSA141: Phosphatidylglycerol synthase (n-C14:1) | CDP-1,2-ditetradec-7-enoylglycerol + Glycerol 3-phosphate → CMP + H+ + Phosphatidylglycerophosphate (ditetradec-7-enoyl, n-C14:1) | cytosol | 2.7.8.5 | ECP03052602_RS11330 | -
PGPP141: phosphatidylglycerol phosphate phosphatase (n-C14:1) | H2O + Phosphatidylglycerophosphate (ditetradec-7-enoyl, n-C14:1) → Phosphatidylglycerol (ditetradec-7-enoyl, n-C14:1) + phosphate | cytosol | 3.1.3.27 | ECP03052602_RS03090 or ECP03052602_RS08035 | -
PSSA141: Phosphatidylserine syntase (n-C14:1) | CDP-1,2-ditetradec-7-enoylglycerol + L-serine → CMP + H+ + phosphatidylserine (ditetradec-7-enoyl, n-C14:1) | cytosol | 2.7.8.8 | ECP03052602_RS14785 | -
PSD141: Phosphatidylserine decarboxylase (n-C14:1) | H+ + phosphatidylserine (ditetradec-7-enoyl, n-C14:1) → CO2 + phosphatidylethanolamine (ditetradec-7-enoyl, n-C14:1) | cytosol | 4.1.1.65 | ECP03052602_RS23305 | -
LPLIPAL1A141: Lysophospholipase L1 (2-acylglycerophosphotidate, n-C14:1) | 1-tetradec-7-enoyl-sn-glycerol 3-phosphate + H2O → Glycerol 3-phosphate + H+ + tetradecenoate (n-C14:1) | cytosol | 3.1.1.5 | ECP03052602_RS21475 | -
G3PAT160: glycerol-3-phosphate acyltransferase (C16:0) | Glycerol 3-phosphate + Palmitoyl-ACP (n-C16:0ACP) → 1-hexadecanoyl-sn-glycerol 3-phosphate + acyl carrier protein | cytosol | 2.3.1.15 | ECP03052602_RS22585 or (ECP03052602_RS17380 and unknown gene) | -
ACOAAGPAT160: palmitoyl-1-acylglycerol-3-phosphate O-acyltransferase | 1-hexadecanoyl-sn-glycerol 3-phosphate + Palmitoyl-CoA (n-C16:0CoA) → CoA + 1,2-dihexadecanoyl-sn-glycerol 3-phosphate | cytosol | 2.3.1.51 | ECP03052602_RS17145 | -
DASYN160: CDP-diacylglycerol synthetase (n-C16:0) | CTP + H+ + 1,2-dihexadecanoyl-sn-glycerol 3-phosphate → CDP-1,2-dihexadecanoylglycerol + Diphosphate | cytosol | 2.7.7.41 | ECP03052602_RS01350 | -
CDAPPA160: CDP-Diacylglycerol pyrophostatase (n-C16:0) | CDP-1,2-dihexadecanoylglycerol + H2O → CMP + 2 H+ + 1,2-dihexadecanoyl-sn-glycerol 3-phosphate | cytosol | 3.6.1.26 | ECP03052602_RS21950 | -
PGSA160: Phosphatidylglycerol synthase (n-C16:0) | CDP-1,2-dihexadecanoylglycerol + Glycerol 3-phosphate → CMP + H+ + Phosphatidylglycerophosphate (dihexadecanoyl, n-C16:0) | cytosol | 2.7.8.5 | ECP03052602_RS11330 | -
PGPP160: phosphatidylglycerol phosphate phosphatase (n-C16:0) | H2O + Phosphatidylglycerophosphate (dihexadecanoyl, n-C16:0) → Phosphatidylglycerol (dihexadecanoyl, n-C16:0) + phosphate | cytosol | 3.1.3.27 | ECP03052602_RS03090 or ECP03052602_RS08035 | -
PSSA160: Phosphatidylserine syntase (n-C16:0) | CDP-1,2-dihexadecanoylglycerol + L-serine → CMP + H+ + phosphatidylserine (dihexadecanoyl, n-C16:0) | cytosol | 2.7.8.8 | ECP03052602_RS14785 | -
PSD160: Phosphatidylserine decarboxylase (n-C16:0) | H+ + phosphatidylserine (dihexadecanoyl, n-C16:0) → CO2 + phosphatidylethanolamine (dihexadecanoyl, n-C16:0) | cytosol | 4.1.1.65 | ECP03052602_RS23305 | -
AGPAT160: 1-hexadecanoyl-sn-glycerol 3-phosphate O-acyltransferase (n-C16:0) | 1-hexadecanoyl-sn-glycerol 3-phosphate + Palmitoyl-ACP (n-C16:0ACP) → acyl carrier protein + 1,2-dihexadecanoyl-sn-glycerol 3-phosphate | cytosol | 2.3.1.51 | ECP03052602_RS17145 | -
LPLIPAL1A160: Lysophospholipase L1 (2-acylglycerophosphotidate, n-C16:0) | 1-hexadecanoyl-sn-glycerol 3-phosphate + H2O → Glycerol 3-phosphate + H+ + Hexadecanoate (n-C16:0) | cytosol | 3.1.1.5 | ECP03052602_RS21475 | -
G3PAT161: glycerol-3-phosphate acyltransferase (C16:1) | Glycerol 3-phosphate + cis-hexadec-9-enoyl-[acyl-carrier protein] (n-C16:1) → 1-hexadec-9-enoyl-sn-glycerol 3-phosphate + acyl carrier protein | cytosol | 2.3.1.15 | ECP03052602_RS22585 or (unknown gene and ECP03052602_RS17380) | -
AGPAT161: 1-hexadec-7-enoyl-sn-glycerol 3-phosphate O-acyltransferase (n-C16:1) | 1-hexadec-9-enoyl-sn-glycerol 3-phosphate + cis-hexadec-9-enoyl-[acyl-carrier protein] (n-C16:1) → acyl carrier protein + 1,2-dihexadec-9-enoyl-sn-glycerol 3-phosphate | cytosol | 2.3.1.51 | ECP03052602_RS17145 | -
DASYN161: CDP-diacylglycerol synthetase (n-C16:1) | CTP + H+ + 1,2-dihexadec-9-enoyl-sn-glycerol 3-phosphate → CDP-1,2-dihexadec-9-enoylglycerol + Diphosphate | cytosol | 2.7.7.41 | ECP03052602_RS01350 | -
CDAPPA161: CDP-Diacylglycerol pyrophostatase (n-C16:1) | CDP-1,2-dihexadec-9-enoylglycerol + H2O → CMP + 2 H+ + 1,2-dihexadec-9-enoyl-sn-glycerol 3-phosphate | cytosol | 3.6.1.26 | ECP03052602_RS21950 | -
PGSA161: Phosphatidylglycerol synthase (n-C16:1) | CDP-1,2-dihexadec-9-enoylglycerol + Glycerol 3-phosphate → CMP + H+ + Phosphatidylglycerophosphate (dihexadec-9-enoyl, n-C16:1) | cytosol | 2.7.8.5 | ECP03052602_RS11330 | -
PGPP161: phosphatidylglycerol phosphate phosphatase (n-C16:1) | H2O + Phosphatidylglycerophosphate (dihexadec-9-enoyl, n-C16:1) → Phosphatidylglycerol (dihexadec-9-enoyl, n-C16:1) + phosphate | cytosol | 3.1.3.27 | ECP03052602_RS03090 or ECP03052602_RS08035 | -
PSSA161: Phosphatidylserine syntase (n-C16:1) | CDP-1,2-dihexadec-9-enoylglycerol + L-serine → CMP + H+ + phosphatidylserine (dihexadec-9-enoyl, n-C16:1) | cytosol | 2.7.8.8 | ECP03052602_RS14785 | -
PSD161: Phosphatidylserine decarboxylase (n-C16:1) | H+ + phosphatidylserine (dihexadec-9-enoyl, n-C16:1) → CO2 + phosphatidylethanolamine (dihexadec-9enoyl, n-C16:1) | cytosol | 4.1.1.65 | ECP03052602_RS23305 | -
LPLIPAL1A161: Lysophospholipase L1 (2-acylglycerophosphotidate, n-C16:1) | 1-hexadec-9-enoyl-sn-glycerol 3-phosphate + H2O → Glycerol 3-phosphate + H+ + Hexadecenoate (n-C16:1) | cytosol | 3.1.1.5 | ECP03052602_RS21475 | -
G3PAT180: glycerol-3-phosphate acyltransferase (C18:0) | Glycerol 3-phosphate + Octadecanoyl-ACP (n-C18:0ACP) → 1-octadecanoyl-sn-glycerol 3-phosphate + acyl carrier protein | cytosol | 2.3.1.15 | ECP03052602_RS22585 or (unknown gene and ECP03052602_RS17380) | -
ACOAAGPAT180: stearoyl-1-acylglycerol-3-phosphate O-acyltransferase | 1-octadecanoyl-sn-glycerol 3-phosphate + Stearoyl-CoA (n-C18:0CoA) → CoA + 1,2-dioctadecanoyl-sn-glycerol 3-phosphate | cytosol | 2.3.1.51 | ECP03052602_RS17145 | -
DASYN180: CDP-diacylglycerol synthetase (n-C18:0) | CTP + H+ + 1,2-dioctadecanoyl-sn-glycerol 3-phosphate → CDP-1,2-dioctadecanoylglycerol + Diphosphate | cytosol | 2.7.7.41 | ECP03052602_RS01350 | -
CDAPPA180: CDP-Diacylglycerol pyrophostatase (n-C18:0) | CDP-1,2-dioctadecanoylglycerol + H2O → CMP + 2 H+ + 1,2-dioctadecanoyl-sn-glycerol 3-phosphate | cytosol | 3.6.1.26 | ECP03052602_RS21950 | -
PGSA180: Phosphatidylglycerol synthase (n-C18:0) | CDP-1,2-dioctadecanoylglycerol + Glycerol 3-phosphate → CMP + H+ + Phosphatidylglycerophosphate (dioctadecanoyl, n-C18:0) | cytosol | 2.7.8.5 | ECP03052602_RS11330 | -
PGPP180: phosphatidylglycerol phosphate phosphatase (n-C18:0) | H2O + Phosphatidylglycerophosphate (dioctadecanoyl, n-C18:0) → Phosphatidylglycerol (dioctadecanoyl, n-C18:0) + phosphate | cytosol | 3.1.3.27 | ECP03052602_RS03090 or ECP03052602_RS08035 | -
PSSA180: Phosphatidylserine syntase (n-C18:0) | CDP-1,2-dioctadecanoylglycerol + L-serine → CMP + H+ + phosphatidylserine (dioctadecanoyl, n-C18:0) | cytosol | 2.7.8.8 | ECP03052602_RS14785 | -
PSD180: Phosphatidylserine decarboxylase (n-C18:0) | H+ + phosphatidylserine (dioctadecanoyl, n-C18:0) → CO2 + phosphatidylethanolamine (dioctadecanoyl, n-C18:0) | cytosol | 4.1.1.65 | ECP03052602_RS23305 | -
AGPAT180: 1-octadecanoyl-sn-glycerol 3-phosphate O-acyltransferase (n-C18:0) | 1-octadecanoyl-sn-glycerol 3-phosphate + Octadecanoyl-ACP (n-C18:0ACP) → acyl carrier protein + 1,2-dioctadecanoyl-sn-glycerol 3-phosphate | cytosol | 2.3.1.51 | ECP03052602_RS17145 | -
LPLIPAL1A180: Lysophospholipase L1 (2-acylglycerophosphotidate, n-C18:0) | 1-octadecanoyl-sn-glycerol 3-phosphate + H2O → Glycerol 3-phosphate + H+ + octadecanoate (n-C18:0) | cytosol | 3.1.1.5 | ECP03052602_RS21475 | -
G3PAT181: glycerol-3-phosphate acyltransferase (C18:1) | Glycerol 3-phosphate + cis-octadec-11-enoyl-[acyl-carrier protein] (n-C18:1) → 1-octadec-11-enoyl-sn-glycerol 3-phosphate + acyl carrier protein | cytosol | 2.3.1.15 | ECP03052602_RS22585 or (unknown gene and ECP03052602_RS17380) | -
AGPAT181: 1-octadec-7-enoyl-sn-glycerol 3-phosphate O-acyltransferase (n-C18:1) | 1-octadec-11-enoyl-sn-glycerol 3-phosphate + cis-octadec-11-enoyl-[acyl-carrier protein] (n-C18:1) → acyl carrier protein + 1,2-dioctadec-11-enoyl-sn-glycerol 3-phosphate | cytosol | 2.3.1.51 | ECP03052602_RS17145 | -
DASYN181: CDP-diacylglycerol synthetase (n-C18:1) | CTP + H+ + 1,2-dioctadec-11-enoyl-sn-glycerol 3-phosphate → CDP-1,2-dioctadec-11-enoylglycerol + Diphosphate | cytosol | 2.7.7.41 | ECP03052602_RS01350 | -
CDAPPA181: CDP-Diacylglycerol pyrophostatase (n-C18:1) | CDP-1,2-dioctadec-11-enoylglycerol + H2O → CMP + 2 H+ + 1,2-dioctadec-11-enoyl-sn-glycerol 3-phosphate | cytosol | 3.6.1.26 | ECP03052602_RS21950 | -
PGSA181: Phosphatidylglycerol synthase (n-C18:1) | CDP-1,2-dioctadec-11-enoylglycerol + Glycerol 3-phosphate → CMP + H+ + Phosphatidylglycerophosphate (dioctadec-11-enoyl, n-C18:1) | cytosol | 2.7.8.5 | ECP03052602_RS11330 | -
PGPP181: phosphatidylglycerol phosphate phosphatase (n-C18:1) | H2O + Phosphatidylglycerophosphate (dioctadec-11-enoyl, n-C18:1) → Phosphatidylglycerol (dioctadec-11-enoyl, n-C18:1) + phosphate | cytosol | 3.1.3.27 | ECP03052602_RS03090 or ECP03052602_RS08035 | -
PSSA181: Phosphatidylserine syntase (n-C18:1) | CDP-1,2-dioctadec-11-enoylglycerol + L-serine → CMP + H+ + phosphatidylserine (dioctadec-11-enoyl, n-C18:1) | cytosol | 2.7.8.8 | ECP03052602_RS14785 | -
PSD181: Phosphatidylserine decarboxylase (n-C18:1) | H+ + phosphatidylserine (dioctadec-11-enoyl, n-C18:1) → CO2 + phosphatidylethanolamine (dioctadec-11-enoyl, n-C18:1) | cytosol | 4.1.1.65 | ECP03052602_RS23305 | -
LPLIPAL1A181: Lysophospholipase L1 (2-acylglycerophosphotidate, n-C18:1) | 1-octadec-11-enoyl-sn-glycerol 3-phosphate + H2O → Glycerol 3-phosphate + H+ + octadecenoate (n-C18:1) | cytosol | 3.1.1.5 | ECP03052602_RS21475 | -
G3PATAI15: anteisopentadecanoyl-glycerol-3-phosphate O-acyltransferase | fa4coa,Anteiso-C15:0 CoA Anteisopentadecanoyl-CoA + Glycerol 3-phosphate + H+ → 1-anteisopentadecanoyl-sn-glycerol 3-phosphate (12-methyl-tetradecanoyl, anteiso-C15) + CoA | cytosol | 2.3.1.15 | ECP03052602_RS22585 or (unknown gene and ECP03052602_RS17380) | -
ACOAAGPATAI15: anteisopentadecanoyl-1-acylglycerol-3-phosphate O-acyltransferase | 1-anteisopentadecanoyl-sn-glycerol 3-phosphate (12-methyl-tetradecanoyl, anteiso-C15) + fa4coa,Anteiso-C15:0 CoA Anteisopentadecanoyl-CoA → CoA + H+ + 1,2-dianteisopentadecanoyl-sn-glycerol 3-phosphate (12-methyl-tetradecanoyl, anteiso-C15) | cytosol | 2.3.1.51 | ECP03052602_RS17145 | -
DASYNAI15: anteisopentadecanoyl-phosphatidate cytidylyltransferase | CTP + H+ + 1,2-dianteisopentadecanoyl-sn-glycerol 3-phosphate (12-methyl-tetradecanoyl, anteiso-C15) → CDP-1,2-dianteisopentadecanoylglycerol (12-methyl-tetradecanoyl, anteiso-C15) + Diphosphate | cytosol | 2.7.7.41 | ECP03052602_RS01350 | -
PGSAAI15: anteisopentadecanoyl-CDPdiacylglycerolsn-glycerol-3-phosphate 3-phosphatidyltransferase | CDP-1,2-dianteisopentadecanoylglycerol (12-methyl-tetradecanoyl, anteiso-C15) + Glycerol 3-phosphate → CMP + H+ + Phosphatidylglycerophosphate (12-methyl-tetradecanoyl, anteiso-C15) | cytosol | 2.7.8.5 | ECP03052602_RS11330 | -
PGPPAI15: anteisopentadecanoyl-Phosphatidylglycerophosphate phosphohydrolase | H2O + Phosphatidylglycerophosphate (12-methyl-tetradecanoyl, anteiso-C15) → Phosphatidylglycerol (12-methyl-tetradecanoyl, anteiso-C15) + phosphate | cytosol | 3.1.3.27 | ECP03052602_RS03090 or ECP03052602_RS08035 | -
PSSAAI15: anteisopentadecanoyl-CDPdiacylglycerol-serine O-phosphatidyltransferase | CDP-1,2-dianteisopentadecanoylglycerol (12-methyl-tetradecanoyl, anteiso-C15) + L-serine → CMP + H+ + Phosphatidylserine (12-methyl-tetradecanoyl, anteiso-C15) | cytosol | 2.7.8.8 | ECP03052602_RS14785 | -
PSDAI15: anteisopentadecanoyl-phosphatidylserine decarboxylase | H+ + Phosphatidylserine (12-methyl-tetradecanoyl, anteiso-C15) → CO2 + Phosphatidylethanolamine (12-methyl-tetradecanoyl, anteiso-C15) | cytosol | 4.1.1.65 | ECP03052602_RS23305 | -
G3PATAI17: anteisoheptadecanoyl-glycerol-3-phosphate O-acyltransferase | fa12coa,Anteiso-C17:0 CoA Anteisoheptadecanoyl-CoA + Glycerol 3-phosphate → 1-anteisoheptadecanoyl-sn-glycerol 3-phosphate (14-methyl-hexadecanoyl, anteiso-C17) + CoA | cytosol | 2.3.1.15 | ECP03052602_RS22585 or (unknown gene and ECP03052602_RS17380) | -
ACOAAGPATAI17: anteisoheptadecanoyl-1-acylglycerol-3-phosphate O-acyltransferase | 1-anteisoheptadecanoyl-sn-glycerol 3-phosphate (14-methyl-hexadecanoyl, anteiso-C17) + fa12coa,Anteiso-C17:0 CoA Anteisoheptadecanoyl-CoA → CoA + 1,2-dianteisoheptadecanoyl-sn-glycerol 3-phosphate (14-methyl-hexadecanoyl, anteiso-C17) | cytosol | 2.3.1.51 | ECP03052602_RS17145 | -
DASYNAI17: anteisoheptadecanoyl-phosphatidate cytidylyltransferase | CTP + H+ + 1,2-dianteisoheptadecanoyl-sn-glycerol 3-phosphate (14-methyl-hexadecanoyl, anteiso-C17) → CDP-1,2-dianteisoheptadecanoylglycerol (14-methyl-hexadecanoyl, anteiso-C17) + Diphosphate | cytosol | 2.7.7.41 | ECP03052602_RS01350 | -
PGSAAI17: anteisoheptadecanoyl-CDPdiacylglycerolsn-glycerol-3-phosphate 3-phosphatidyltransferase | CDP-1,2-dianteisoheptadecanoylglycerol (14-methyl-hexadecanoyl, anteiso-C17) + Glycerol 3-phosphate → CMP + H+ + Phosphatidylglycerophosphate (14-methyl-hexadecanoyl, anteiso-C17) | cytosol | 2.7.8.5 | ECP03052602_RS11330 | -